De Novo Triacylglycerol Biosynthesis TG(15:0/16:1(9Z)/18:3(6Z,9Z,12Z)) (SMP0017142, PW018017)

Organism: Homo sapiens
Category: Metabolic

Reactions and transport:
1. NADH + Dihydroxyacetone phosphate + Hydrogen Ion => NAD + Glycerol 3-phosphate; catalysed by Glycerol-3-phosphate dehydrogenase [NAD(+)], cytoplasmic (GPD1)
2. Pentadecanoyl-CoA + Glycerol 3-phosphate => Coenzyme A + LPA(15:0/0:0); catalysed by Glycerol-3-phosphate acyltransferase 1, mitochondrial (GPAM)
3. LPA(15:0/0:0) + Palmitoleyl-CoA => Coenzyme A + PA(15:0/16:1(9Z)); catalysed by 1-acyl-sn-glycerol-3-phosphate acyltransferase alpha (AGPAT1)
4. Water + PA(15:0/16:1(9Z)) => DG(15:0/16:1(9Z)/0:0) + Phosphate; catalysed by Phosphatidate phosphatase LPIN1 (LPIN1)
5. DG(15:0/16:1(9Z)/0:0) + gamma-Linolenoyl-CoA => Coenzyme A + TG(15:0/16:1(9Z)/18:3(6Z,9Z,12Z)); catalysed by Diacylglycerol O-acyltransferase 1 (DGAT1)

Linked pathways:
Glycolysis via Dihydroxyacetone phosphate

Proteins:
Glycerol-3-phosphate acyltransferase 1, mitochondrial (GPAM, Q9HCL2); Glycerol-3-phosphate dehydrogenase [NAD(+)], cytoplasmic (GPD1, P21695); 1-acyl-sn-glycerol-3-phosphate acyltransferase alpha (AGPAT1, Q99943); Diacylglycerol O-acyltransferase 1 (DGAT1, O75907); Phosphatidate phosphatase LPIN1 (LPIN1, Q14693)

Metabolites:
Coenzyme A; DG(15:0/16:1(9Z)/0:0); Dihydroxyacetone phosphate; Glycerol 3-phosphate; Hydrogen Ion; LPA(15:0/0:0); NAD; NADH; PA(15:0/16:1(9Z)); Palmitoleyl-CoA; Pentadecanoyl-CoA; Phosphate; TG(15:0/16:1(9Z)/18:3(6Z,9Z,12Z)); Water; gamma-Linolenoyl-CoA

Description:
A triglyceride (TG, triacylglycerol, TAG, or triacylglyceride) is an ester derived from glycerol and three fatty acids. Triglycerides are the main constituents of body fat in humans and other animals, as well as vegetable fat. They are also present in the blood to enable the bidirectional transference of adipose fat and blood glucose from the liver, and are a major component of human skin oils. (Wikipedia) De novo biosynthesis of triglycerides is also known as the phosphatidic acid pathway, and it is mainly associated with the liver and adipose tissue. All membrane-localized enzymes are coloured dark green in the image. First, dihydroxyacetone phosphate (or glycerone phosphate) from glycolysis is used by the cytosolic enzyme glycerol-3-phosphate dehydrogenase [NAD(+)] to synthesize sn-glycerol 3-phosphate. Second, the mitochondrial outer membrane enzyme glycerol-3-phosphate acyltransferase esterifies an acyl-group to the sn-1 position of sn-glycerol 3-phosphate to form 1-acyl-sn-glycerol 3-phosphate (lysophosphatidic acid or LPA). The next three steps are localized to the endoplasmic reticulum membrane. The enzyme 1-acyl-sn-glycerol-3-phosphate acyltransferase converts LPA into phosphatidic acid (1,2-diacyl-sn-glycerol 3-phosphate) by esterifying an acyl-group to the sn-2 position of the glycerol backbone. Next, magnesium-dependent phosphatidate phosphatase catalyzes the conversion of phosphatidic acid into diacylglycerol. Last, the enzyme diacylglycerol O-acyltransferase synthesizes triacylglycerol from diacylglycerol and a fatty acyl-CoA.

References:
PMID 18238778, PMID 21873652, PMID 16214399, PMID 8944226, PMID 24549054, PMID 7772607, PMID 14702039, PMID 17974005